One subsystem of ecModel (SysBioChalmers/EnzymeConstrained_humanModels), a genome-scale metabolic model of Homo sapiens: 7 reactions.

1. HMR_9725
   NADP+ [cytosol] + NADPH [nucleus] → NADP+ [nucleus] + NADPH [cytosol]

2. xenobiotics
   (1aalpha,2beta,3alpha,11calpha)-1a,2,3,11c-tetrahydro-6,11-dimethylbenzo[6,7]phenanthro[3,4-b]oxirene-2,3-diol + (1R)-hydroxy-(2R)-glutathionyl-1,2-dihydronaphthalene + (1S)-hydroxy-(2S)-glutathionyl-1,2-dihydronaphthalene + 1,2-dihydroxy-3,4-epoxy-1,2,3,4-tetrahydronaphthalene + 1,2-naphthoquinone + 1,4-naphthoquinone + 1-naphthylamine + 1-nitro-5,6-dihydroxy-dihydronaphthalene + 1-nitro-5-glutathionyl-6-hydroxy-5,6-dihydronaphthalene + 1-nitro-5-hydroxy-6-glutathionyl-5,6-dihydronaphthalene + 1-nitro-7-glutathionyl-8-hydroxy-7,8-dihydronaphthalene + 1-nitro-7-hydroxy-8-glutathionyl-7,8-dihydronaphthalene + 2,2-dichloro-1,1-ethanediol + 2,3-dihydro-2-S-glutathionyl-3-hydroxy bromobenzene + 2-bromophenol + 3,4-dihydro-3-hydroxy-4-S-glutathionyl bromobenzene + 3-succinoylpyridine + 4-(methylnitrosamino)-1-(1-oxido-3-pyridinyl)-1-butanone + 4-(methylnitrosamino)-1-(3-pyridyl)-1-butanol glucuronide + 4-(methylnitrosamino)-1-(3-pyridyl-N-oxide)-1-butanol + 4,5-dihydro-4-hydroxy-5-S-glutathionyl-benzo[a]pyrene + 4-bromo-3,5-cyclohexadiene-1,2-dione + 6-[2,3-dihydroxy-1-(hydroxymethyl)propyl]-1,2-dihydro-7-hydroxy-9-methoxy-cyclopenta[c][1]benzopyran-3,4-dione + 7,8-dihydro-7-hydroxy-8-S-glutathionyl-benzo[a]pyrene + 7-hydroxymethyl-12-methylbenz[a]anthracene sulfate + 9-hydroxybenzo[a]pyrene-4,5-oxide + aflatoxin B1-endo-8,9-epoxide + aflatoxin B1-exo-8,9-epoxide-GSH + aflatoxin M1-8,9-epoxide + aflatoxin Q1 + benzo[a]pyrene-7,8-dihydrodiol-9,10-oxide + dichloroacetate + gamma-hydroxy-3-pyridinebutanoate + 2 hydrobromic acid + hydrochloride + nitrogen + NNAL-N-glucuronide + N-nitrosomethanamine + S-(1,2-dichlorovinyl)glutathione + S-(2,2-dichloro-1-hydroxy)ethyl glutathione + S-(2-hydroxyethyl)glutathione + trans-5,6-dihydro-5,6-dihydroxy-7,12-dimethylbenz[a]anthracene + trichloroethanol glucuronide →  (cytosol)

3. arachidonates
   (11R)-HPETE [cytosol] + (13E)-11alpha-hydroxy-9,15-dioxoprost-13-enoate [cytosol] + (13E)-tetranor-16-carboxy-LTE4 [peroxisome] + (18R)-hydroxy-(5Z,8Z,11Z,14Z,16E)-eicosapentaenoic acid [cytosol] + 10,11-dihydro-12R-hydroxy-LTC4 [cytosol] + 10,11-dihydro-12R-hydroxy-LTC4 [mitochondria] + 10,11-dihydro-12R-hydroxy-LTC4 [peroxisome] + 10-HETE [cytosol] + 10-HETE [endoplasmic reticulum] + 10-hydroxy-octadec-(12Z)-enoate-9-beta-D-glucuronide [cytosol] + 10-hydroxy-octadec-(12Z)-enoate-9-beta-D-glucuronide [endoplasmic reticulum] + 11,12,15-THETA [cytosol] + 11,12-DHET [cytosol] + 11,12-dihydroxy-(5E,7E,9E,14Z)-eicosatetraenoate [cytosol] + 11,14,15-THETA [cytosol] + 11,15-cyclo-8,12,14-trihydroxy-(5Z,9E)-eicosadienoic acid [cytosol] + 11beta-hydroxyandrost-4-ene-3,17-dione [cytosol] + 11beta-hydroxyandrost-4-ene-3,17-dione [mitochondria] + 11beta-hydroxyandrost-4-ene-3,17-dione [endoplasmic reticulum] + 11-dehydro-thromboxane B2 [cytosol] + 11-HETE [cytosol] + 11-HpODE [cytosol] + 11-trans-LTE4 [cytosol] + 12(R)-HPETE [cytosol] + 12(S)-HHT [cytosol] + 12,20-diHETE [cytosol] + 12,20-diHETE [endoplasmic reticulum] + 12,20-dioxo-LTB4 [cytosol] + 12-epi-LTB4 [cytosol] + 12-hetre [cytosol] + 12-hydroperoxyeicosatetraenoate-glyceryl-ester [cytosol] + 12-hydroxy-13-O-D-glucuronoside-octadec-(9Z)-enoate [cytosol] + 12-hydroxy-13-O-D-glucuronoside-octadec-(9Z)-enoate [endoplasmic reticulum] + 12-hydroxy-arachidonate [endoplasmic reticulum] + 12-O-D-glucuronoside-13-hydroxyoctadec-(9Z)-enoate [cytosol] + 12-O-D-glucuronoside-13-hydroxyoctadec-(9Z)-enoate [endoplasmic reticulum] + 12-oxo-10,11-dihydro-20-COOH-LTB4 [cytosol] + 12-oxo-10,11-dihydro-20-COOH-LTB4 [endoplasmic reticulum] + 12-oxo-c-LTB3 [endoplasmic reticulum] + 12-oxoETE [cytosol] + 13(S)-HODE [cytosol] + 13,14-dihydro-15-keto-PGD2 [cytosol] + 13,14-dihydro-lipoxin A4 [cytosol] + 13-cis-retinoyl-beta-D-glucuronide [endoplasmic reticulum] + 13-HETE [cytosol] + 14,15-DHET [cytosol] + 14,15-EET [endoplasmic reticulum] + 15(S)-HEPE [cytosol] + 15(S)-HETrE [cytosol] + 15-deoxy-delta-12,14-PGD2 [cytosol] + 15-deoxy-delta-12,14-PGJ2 [cytosol] + 15-deoxy-PGD2 [cytosol] + 15-epi-lipoxin A4 [cytosol] + 15-epi-lipoxin A4 [peroxisome] + 15-epi-lipoxin A4 [endoplasmic reticulum] + 15-epi-lipoxin A5 [cytosol] + 15-epi-lipoxin A5 [peroxisome] + 15-epi-lipoxin A5 [endoplasmic reticulum] + 15-epi-lipoxin B4 [cytosol] + 15-epi-lipoxin B4 [peroxisome] + 15-epi-lipoxin B4 [endoplasmic reticulum] + 15-epi-lipoxin B5 [cytosol] + 15-epi-lipoxin B5 [peroxisome] + 15-epi-lipoxin B5 [endoplasmic reticulum] + 15-keto-prostaglandin F2alpha [cytosol] + 15-oxo-prostaglandin E2-glyceryl ester [cytosol] + 16(R)-HETE [cytosol] + 16,18-oxo-18-CoA-dinor-LTE4 [peroxisome] + 17-HETE [cytosol] + 18-COOH-LTB4 [mitochondria] + 18-COOH-LTE4 [peroxisome] + 18-HETE [cytosol] + 18-hydroxy-arachidonate [endoplasmic reticulum] + 19(S)-HETE [cytosol] + 20-hydroxy-5S-HETE [cytosol] + 20-hydroxy-LTB5 [cytosol] + 20-hydroxy-LTB5 [endoplasmic reticulum] + 20-OH-hepoxilin A3 [cytosol] + 20-OH-hepoxilin A3 [endoplasmic reticulum] + 20-trihydroxy-LTB4 [cytosol] + 3(S),10(R)-OH-octadeca-6-trans-4,12-cis-trienoate [mitochondria] + 3(S),10(R)-OH-octadeca-6-trans-4,12-cis-trienoate [peroxisome] + 5(S),6(S)-epoxy-15(R)-HEPE [nucleus] + 5(S)-HEPE [peroxisome] + 5(S)-HpEPE [nucleus] + 5,12,18R-TriHEPE [cytosol] + 5,12,20-TriHETE [cytosol] + 5,12-dihydroxy-(6E)-LTB5 [cytosol] + 5,15-DiHETE [cytosol] + 5,6-DHET [cytosol] + 5,6-EET [endoplasmic reticulum] + 5,6-epoxy-(8Z)-tetradecenoic acid [cytosol] + 5-oxo-12(R)-hydroxy-eicosa-(8E,10E,14Z)-trienoyl-CoA [cytosol] + 5-oxo-12(R)-hydroxy-eicosa-(8E,10E,14Z)-trienoyl-CoA [endoplasmic reticulum] + 5-oxo-12(S)-hydroxy-eicosa-(8E,10E,14Z)-trienoyl-CoA [cytosol] + 5-oxo-12(S)-hydroxy-eicosa-(8E,10E,14Z)-trienoyl-CoA [endoplasmic reticulum] + 6,7-dihydro-12-epi-LTB4 [cytosol] + 6,7-dihydro-12-epi-LTB4 [mitochondria] + 6,7-dihydro-12-epi-LTB4 [peroxisome] + 6,7-dihydro-LTB4 [cytosol] + 6,7-dihydro-LTB4 [mitochondria] + 6,7-dihydro-LTB4 [peroxisome] + 6,7-dihydro-LTB4 [endoplasmic reticulum] + 6-oxo-prostaglandin E1 [cytosol] + 6-oxo-prostaglandin F1alpha [endoplasmic reticulum] + 6-trans-12-epi-LTB4 [cytosol] + 6-trans-12-epi-LTB4 [mitochondria] + 6-trans-12-epi-LTB4 [peroxisome] + 6-trans-LTB4 [cytosol] + 6-trans-LTB4 [mitochondria] + 6-trans-LTB4 [peroxisome] + 7-HETE [cytosol] + 8(S)-HETE [cytosol] + 8,9-DHET [cytosol] + 8,9-EET [endoplasmic reticulum] + 8,9-epoxy-(5Z)-tetradecenoic acid [cytosol] + 8-HETE [cytosol] + 9-HETE [cytosol] + hepoxilin A3-c [cytosol] + hepoxilin A3-c [peroxisome] + leukotriene D5 [cytosol] + lipoxin A4 [nucleus] + lipoxin A4 [peroxisome] + lipoxin A4 [endoplasmic reticulum] + lipoxin B4 [peroxisome] + lipoxin B4 [endoplasmic reticulum] + malonic-dialdehyde [cytosol] + N-acetyl-LTE4 [cytosol] + N-acetyl-LTE4 [nucleus] + omega-carboxy-trinor-LTB4 [mitochondria] + omega-carboxy-trinor-LTB4 [peroxisome] + prostaglandin E2 [endoplasmic reticulum] + prostaglandin E3 [nucleus] + prostaglandin H1 [endoplasmic reticulum] + prostaglandin J2 [endoplasmic reticulum] + prostaglandin-PGB2-glyceryl ester [cytosol] + prostaglandin-PGE2-1-glyceryl ester [cytosol] + prostaglandin-PGE2-3-glyceryl ester [cytosol] + S-(11-hydroxy-9-deoxy-delta12-PGD2)-glutathione [cytosol] + S-(11-OH-9-deoxy-delta9,12-PGD2)-glutathione [cytosol] + S-(PGA1)-glutathione [cytosol] + S-(PGA2)-glutathione [cytosol] + S-(PGJ2)-glutathione [cytosol] + trioxilin A3 [cytosol] + trioxilin A3 [peroxisome] + trioxilin A3 [endoplasmic reticulum] + trioxilin B3 [cytosol] →

4. steroids
   16alpha-hydroxyestrone [cytosol] + 16alpha-hydroxyestrone [endoplasmic reticulum] + 19-hydroxytestosterone [endoplasmic reticulum] + 21-hydroxyallopregnanolone [cytosol] + 27alpha-hydroxy-7-dehydrocholesterol [cytosol] + 2-hydroxy-17beta-estradiol-1-S-glutathione [cytosol] + 2-hydroxy-17beta-estradiol-1-S-glutathione [mitochondria] + 2-hydroxy-17beta-estradiol-1-S-glutathione [peroxisome] + 2-hydroxy-17beta-estradiol-1-S-glutathione [endoplasmic reticulum] + 2-hydroxy-17beta-estradiol-4-S-glutathione [cytosol] + 2-hydroxy-17beta-estradiol-4-S-glutathione [mitochondria] + 2-hydroxy-17beta-estradiol-4-S-glutathione [peroxisome] + 2-hydroxy-17beta-estradiol-4-S-glutathione [endoplasmic reticulum] + 2-hydroxy-3-methoxy-17beta-estradiol [cytosol] + 2-hydroxy-3-methoxyestrone [cytosol] + 2-hydroxyestradiol-17beta [lysosome] + 2-hydroxyestradiol-17beta [endoplasmic reticulum] + 2-hydroxyestrone-1-S-glutathione [cytosol] + 2-hydroxyestrone-1-S-glutathione [mitochondria] + 2-hydroxyestrone-1-S-glutathione [peroxisome] + 2-hydroxyestrone-1-S-glutathione [endoplasmic reticulum] + 2-hydroxyestrone-4-S-glutathione [cytosol] + 2-hydroxyestrone-4-S-glutathione [mitochondria] + 2-hydroxyestrone-4-S-glutathione [peroxisome] + 2-hydroxyestrone-4-S-glutathione [endoplasmic reticulum] + 2-methoxyestradiol-17beta [cytosol] + 2-methoxyestrone [cytosol] + 2-methoxyestrone [endoplasmic reticulum] + 3alpha,7alpha,12alpha,25-tetrahydroxy-5beta-cholestane-24-one [endoplasmic reticulum] + 3alpha-hydroxy-5alpha-pregnan-20-one [cytosol] + 3-monoiodo-L-thyronine [endoplasmic reticulum] + 3-O-methyldopa [cytosol] + 4-(2-amino-3-hydroxyphenyl)-4-oxobutanoic acid-O-glucoside [cytosol] + 4-(methylnitrosamino)-1-(1-oxido-3-pyridinyl)-1-butanone [cytosol] + 4,6,7-trihydroxy-1,2,3,4-tetrahydroisoquinoline [cytosol] + 4,6-dihydroxyquinoline [cytosol] + 4,8-dihydroxyquinoline [cytosol] + 4-hydroxy-17beta-estradiol-2-S-glutathione [cytosol] + 4-hydroxy-17beta-estradiol-2-S-glutathione [mitochondria] + 4-hydroxy-17beta-estradiol-2-S-glutathione [peroxisome] + 4-hydroxy-17beta-estradiol-2-S-glutathione [endoplasmic reticulum] + 4-hydroxy-2-nonenal [cytosol] + 4-hydroxyestrone-2-S-glutathione [cytosol] + 4-hydroxyestrone-2-S-glutathione [mitochondria] + 4-hydroxyestrone-2-S-glutathione [peroxisome] + 4-hydroxyestrone-2-S-glutathione [endoplasmic reticulum] + 4-methoxy-17beta-estradiol [cytosol] + 4-methoxyestrone [cytosol] + estrone-2,3-semiquinone [endoplasmic reticulum] + estrone-3,4-semiquinone [endoplasmic reticulum] + methaneselenol [cytosol] →

5. others
   1,2-dehydrosalsolinol [cytosol] + 1,2-D-glucosyl-5-D-(galactosyloxy)-L-lysine-procollagen [cytosol] + 1-alkenyl-2-acylglycerol [cytosol] + 1D-myo-inositol-3,4,5,6-tetrakisphosphate [cytosol] + 1-lysolecithin pool [cytosol] + 1-pyrroline-2-carboxylate [cytosol] + 2-trans,6-trans-farnesal [cytosol] + 3-(methylthio)propionic acid [cytosol] + 3,3,5-triiodo-L-thyronine-beta-D-glucuronoside [cytosol] + 3,3,5-triiodo-L-thyronine-beta-D-glucuronoside [endoplasmic reticulum] + 3,4-dihydroxymandelate [cytosol] + 3,5,3,5-tetraiodo-L-thyronine-beta-D-glucuronoside [cytosol] + 3,5,3,5-tetraiodo-L-thyronine-beta-D-glucuronoside [endoplasmic reticulum] + 3,5-dihydroxy-3,4-dihydro-1,4-benzothiazine [cytosol] + 4-acetamidobutanoate [cytosol] + 5,6-indolequinone-2-carboxylate [cytosol] + 5,9,11-trihydroxyprosta-(6E,14Z)-dien-1-oate [cytosol] + 5,9-cyclo-6,8,12-trihydroxy-(10E,14Z)-eicosadienoic acid [cytosol] + 5-amino-2-oxopentanoic acid [peroxisome] + 5-guanidino-2-oxopentanoate [peroxisome] + 5-methoxyindoleacetate [cytosol] + 5-S-glutathionyl-aminochrome reduced [cytosol] + 6-pyruvoyltetrahydropterin [nucleus] + 7alpha,25-dihydroxy-4-cholesten-3-one [endoplasmic reticulum] + 7alpha-hydroxy-3-oxo-4-cholestenoic acid [mitochondria] + 9,11,15-trihydroxyprosta-(5Z,13E)-dien-1-oate [cytosol] + acetamidopropanal [cytosol] + acetamidopropanal [peroxisome] + adenylated molybdopterin [cytosol] + azelaic acid [cytosol] + dTDP-6-deoxy-L-mannose [cytosol] + GQ1c [cytosol] + imidazole-4-acetate [cytosol] + imidazole-4-acetate [mitochondria] + methyl-indole-3-acetate [cytosol] + mitoACP [mitochondria] + N,N-dimethylindoliumolate [cytosol] + N-acetyl-5-methoxykynuramine [cytosol] + nitryl-chloride [cytosol] + PAP [lysosome] + peptide sans lysine [endoplasmic reticulum] + peroxynitrite [cytosol] + phytosphingosine [cytosol] + S-[2-carboxy-1-(1H-imidazol-4-yl)ethyl]-3-thiolactate [cytosol] + selenohomocysteine [cytosol] + selenomethionine-se-oxide [cytosol] + spermidine dialdehyde [cytosol] + spermidine dialdehyde [peroxisome] + spermidine dialdehyde [extracellular] + spermine dialdehyde [cytosol] + spermine dialdehyde [peroxisome] + taurodeoxycholate [cytosol] + taurodeoxycholate [peroxisome] + UDP-xylose [Golgi apparatus] + ureidoglycolate [cytosol] →

6. approx_phosphatidate
   ATP + 0.1914 margaric acid + 0.1001 myristic acid + 0.0825 oleate + 1.0027 palmitate + 0.3868 pentadecylic acid + sn-glycerol-3-phosphate + 0.2365 stearate → AMP + PPi + phosphatidate  (cytosol)

7. (reversible)
   NADP+ [nucleus] + NADPH [cytosol] → NADP+ [cytosol] + NADPH [nucleus]

Subsystem: Artificial reactions